Fatty Acid Metabolism in Thermotoga maritima MSB8
Subsystem of Thermotoga_maritima_MSB8_GCF_000008545.1 (wupeng1998/PEAR), a genome-scale metabolic model of Thermotoga maritima MSB8. It holds 3 reactions and 1 gene.
The model file names no subsystems; reactions are grouped by the subsystem or pathway that their identifiers have in BiGG, VMH, KEGG or MetaCyc, so a group may be only a fragment of its pathway.

1. Malonyl-CoA Decarboxylase cytoplasmic (MCD), EC 4.1.1.9
   H+ + Malonyl CoA -> Acetyl-CoA + CO2  (cytosol)
   Genes: WP_004081020.1

2. Acyl-CoA Carboxylase (ACCC_1)
   Carboxy hexacosanoyl-CoA + H2O -> CO2 + H+ + Hexacosanoyl CoA n C260CoA  (cytosol)
   Genes: WP_004081020.1

3. Palmitoyl Coenzyme A Hydrolase (ACChex)
   H2O + Hexacosanoyl CoA n C260CoA -> CoA + H+ + Hexacosanoate n C260  (cytosol)
   Genes: WP_004081020.1